Purine metabolism - Helicobacter pylori 83
KEGG pathway hpx00230
Organism: Helicobacter pylori 83 (Prokaryotes > Bacteria > Campylobacterota > Helicobacter)
Derived from the reference map by orthology, which does not show that the pathway is active here.
Class: Metabolism > Nucleotide metabolism

## Guanine ribonucleotide biosynthesis, IMP => GDP,GTP (module M00050, complete in this genome)
1. IMP => Xanthosine 5'-phosphate. IMP + NAD+ + H2O <=> Xanthosine 5'-phosphate + NADH + H+ (R01130, EC 1.1.1.205). Catalysed by IMP dehydrogenase: guaB (HMPREF0462_0577).
2. Xanthosine 5'-phosphate => GMP. ATP + Xanthosine 5'-phosphate + Ammonia <=> AMP + Diphosphate + GMP (R01230, EC 6.3.5.2). Catalysed by GMP synthase (glutamine-hydrolysing): guaA (HMPREF0462_1056). Alternatively: ATP + Xanthosine 5'-phosphate + L-Glutamine + H2O <=> AMP + Diphosphate + GMP + L-Glutamate (R01231, EC 6.3.5.2). Catalysed by GMP synthase (glutamine-hydrolysing): guaA.
3. GMP <=> GDP. ATP + GMP <=> ADP + GDP (R00332, EC 2.7.4.8). Catalysed by guanylate kinase: gmk (HMPREF0462_0377).
4. GDP <=> GTP. ATP + GDP <=> ADP + GTP (R00330, EC 2.7.4.6). Catalysed by nucleoside-diphosphate kinase: HMPREF0462_0251.

## Adenine ribonucleotide biosynthesis, IMP => ADP,ATP (module M00049, complete in this genome)
1. IMP => N6-(1,2-Dicarboxyethyl)-AMP. GTP + IMP + L-Aspartate <=> GDP + Orthophosphate + N6-(1,2-Dicarboxyethyl)-AMP (R01135, EC 6.3.4.4). Catalysed by adenylosuccinate synthase: purA (HMPREF0462_0308).
2. N6-(1,2-Dicarboxyethyl)-AMP => AMP. N6-(1,2-Dicarboxyethyl)-AMP <=> Fumarate + AMP (R01083, EC 4.3.2.2). Catalysed by adenylosuccinate lyase: purB (HMPREF0462_1125).
3. AMP <=> ADP. ATP + AMP <=> 2 ADP (R00127, EC 2.7.4.3). Catalysed by adenylate kinase: HMPREF0462_0795.
4. ADP <=> ATP. ATP + NDP <=> ADP + Nucleoside triphosphate (R00331, EC 2.7.4.6). Catalysed by nucleoside-diphosphate kinase: HMPREF0462_0251.

## Deoxyribonucleotide biosynthesis, ADP/GDP/CDP/UDP => dATP/dGTP/dCTP/dUTP (module M00053, complete in this genome)
1. ADP => dADP. dADP + Thioredoxin disulfide + H2O <=> Thioredoxin + ADP (R02017, EC 1.17.4.1). Catalysed by ribonucleoside-diphosphate reductase alpha chain: HMPREF0462_0738; ribonucleoside-diphosphate reductase beta chain: HMPREF0462_1103.
2. dADP <=> dATP. ATP + dADP <=> ADP + dATP (R01137, EC 2.7.4.6). Catalysed by nucleoside-diphosphate kinase: HMPREF0462_0251.
3. New starting compound: GDP => dGDP. dGDP + Thioredoxin disulfide + H2O <=> GDP + Thioredoxin (R02019, EC 1.17.4.1). Catalysed by ribonucleoside-diphosphate reductase alpha chain: HMPREF0462_0738; ribonucleoside-diphosphate reductase beta chain: HMPREF0462_1103.
4. dGDP <=> dGTP. ATP + dGDP <=> ADP + dGTP (R01857, EC 2.7.4.6). Catalysed by nucleoside-diphosphate kinase: HMPREF0462_0251.
5. New starting compound: CDP => dCDP. dCDP + Thioredoxin disulfide + H2O <=> Thioredoxin + CDP (R02024, EC 1.17.4.1). Catalysed by ribonucleoside-diphosphate reductase alpha chain: HMPREF0462_0738; ribonucleoside-diphosphate reductase beta chain: HMPREF0462_1103.
6. dCDP => dCTP. ATP + dCDP <=> ADP + dCTP (R02326, EC 2.7.4.6). Catalysed by nucleoside-diphosphate kinase: HMPREF0462_0251.
7. New starting compound: UDP => dUDP. dUDP + Thioredoxin disulfide + H2O <=> Thioredoxin + UDP (R02018, EC 1.17.4.1). Catalysed by ribonucleoside-diphosphate reductase alpha chain: HMPREF0462_0738; ribonucleoside-diphosphate reductase beta chain: HMPREF0462_1103.
8. dUDP => dUTP. ATP + dUDP <=> ADP + dUTP (R02331, EC 2.7.4.6). Catalysed by nucleoside-diphosphate kinase: HMPREF0462_0251.

## Guanine ribonucleotide degradation, GMP => Urate (module M00959, partly present)
1. GMP => Guanosine. GMP + H2O <=> Guanosine + Orthophosphate (R01227, EC 3.1.3.5). Catalysed by 5'/3'-nucleotidase: surE (HMPREF0462_0982).
2. Guanosine <=> Guanine. Guanosine + Orthophosphate <=> Guanine + alpha-D-Ribose 1-phosphate (R02147, EC 2.4.2.1). Catalysed by purine-nucleoside phosphorylase: deoD (HMPREF0462_1191).
3. Guanine => Xanthine. Reaction R01676. No gene is listed for this step.
4. Xanthine => Urate. Reaction R02103 or R02107. No gene is listed for this step.

## Further reactions
  5-Phosphoribosylamine => 5'-Phosphoribosylglycinamide. ATP + 5-Phosphoribosylamine + Glycine <=> ADP + Orthophosphate + 5'-Phosphoribosylglycinamide (R04144, EC 6.3.4.13). Catalysed by phosphoribosylamine---glycine ligase: purD (HMPREF0462_1232).
  1-(5'-Phosphoribosyl)-5-amino-4-(N-succinocarboxamide)-imidazole <=> 1-(5'-Phosphoribosyl)-5-amino-4-imidazolecarboxamide. 1-(5'-Phosphoribosyl)-5-amino-4-(N-succinocarboxamide)-imidazole <=> Fumarate + 1-(5'-Phosphoribosyl)-5-amino-4-imidazolecarboxamide (R04559, EC 4.3.2.2). Catalysed by adenylosuccinate lyase: purB.
  IMP => Inosine. IMP + H2O <=> Inosine + Orthophosphate (R01126, EC 3.1.3.5). Catalysed by 5'/3'-nucleotidase: surE.
  AMP => Adenosine. AMP + H2O <=> Adenosine + Orthophosphate (R00183, EC 3.1.3.5). Catalysed by 5'/3'-nucleotidase: surE.
  Inosine <=> Hypoxanthine. Inosine + Orthophosphate <=> Hypoxanthine + alpha-D-Ribose 1-phosphate (R01863, EC 2.4.2.1). Catalysed by purine-nucleoside phosphorylase: deoD.
  D-Ribose 5-phosphate => 5-Phospho-alpha-D-ribose 1-diphosphate. ATP + D-Ribose 5-phosphate <=> AMP + 5-Phospho-alpha-D-ribose 1-diphosphate (R01049, EC 2.7.6.1). Catalysed by ribose-phosphate pyrophosphokinase: prs (HMPREF0462_0668).
  1-(5'-Phosphoribosyl)-5-amino-4-imidazolecarboxamide <=> 5-Amino-4-imidazolecarboxyamide. 1-(5'-Phosphoribosyl)-5-amino-4-imidazolecarboxamide + Diphosphate <=> 5-Amino-4-imidazolecarboxyamide + 5-Phospho-alpha-D-ribose 1-diphosphate (R04378, EC 2.4.2.7). Catalysed by adenine phosphoribosyltransferase: apt (HMPREF0462_0844).
  Adenine <=> Deoxyadenosine. Deoxyadenosine + Orthophosphate <=> Adenine + 2-Deoxy-D-ribose 1-phosphate (R02557, EC 2.4.2.1). Catalysed by purine-nucleoside phosphorylase: deoD.
  dAMP <=> dADP. ATP + dAMP <=> ADP + dADP (R01547, EC 2.7.4.3). Catalysed by adenylate kinase: HMPREF0462_0795.
  dAMP <=> Deoxyadenosine. dAMP + H2O <=> Deoxyadenosine + Orthophosphate (R02088, EC 3.1.3.5). Catalysed by 5'/3'-nucleotidase: surE.
  Deoxyinosine <=> Hypoxanthine. Deoxyinosine + Orthophosphate <=> Hypoxanthine + 2-Deoxy-D-ribose 1-phosphate (R02748, EC 2.4.2.1). Catalysed by purine-nucleoside phosphorylase: deoD.
  AMP <=> Adenine. AMP + Diphosphate <=> Adenine + 5-Phospho-alpha-D-ribose 1-diphosphate (R00190, EC 2.4.2.7). Catalysed by adenine phosphoribosyltransferase: apt.
  Adenosine <=> Adenine. Adenosine + Orthophosphate <=> Adenine + alpha-D-Ribose 1-phosphate (R01561, EC 2.4.2.1). Catalysed by purine-nucleoside phosphorylase: deoD.
  Xanthine => Xanthosine 5'-phosphate. Xanthosine 5'-phosphate + Diphosphate <=> Xanthine + 5-Phospho-alpha-D-ribose 1-diphosphate (R02142, EC 2.4.2.22). Catalysed by xanthine phosphoribosyltransferase: HMPREF0462_0675.
  Xanthosine 5'-phosphate => Xanthosine. Xanthosine 5'-phosphate + H2O <=> Xanthosine + Orthophosphate (R02719, EC 3.1.3.5). Catalysed by 5'/3'-nucleotidase: surE.
  Xanthosine <=> Xanthine. Xanthosine + Orthophosphate <=> Xanthine + alpha-D-Ribose 1-phosphate (R02297, EC 2.4.2.1). Catalysed by purine-nucleoside phosphorylase: deoD.
  Urea => HCO3- + Ammonia. Urea + 2 H2O <=> HCO3- + 2 Ammonia (R13420, EC 3.5.1.5). Catalysed by urease subunit alpha: ureC (HMPREF0462_0123); urease subunit gamma/beta: ureB (HMPREF0462_0124).
  ADP => P1,P4-Bis(5'-adenosyl)tetraphosphate. ADP + ATP <=> Orthophosphate + P1,P4-Bis(5'-adenosyl)tetraphosphate (R00126, EC 2.7.7.53). Catalysed by ATP adenylyltransferase: HMPREF0462_0669.
  GMP => IMP. IMP + Ammonia + NADP+ <=> GMP + NADPH + H+ (R01134, EC 1.7.1.7). Catalysed by GMP reductase: guaC (HMPREF0462_0553).
  Guanine => GMP. GMP + Diphosphate <=> Guanine + 5-Phospho-alpha-D-ribose 1-diphosphate (R01229, EC 2.4.2.22). Catalysed by xanthine phosphoribosyltransferase: HMPREF0462_0675.
  dGMP <=> Deoxyguanosine. dGMP + H2O <=> Deoxyguanosine + Orthophosphate (R01968, EC 3.1.3.5). Catalysed by 5'/3'-nucleotidase: surE.
  dGMP <=> dGDP. ATP + dGMP <=> ADP + dGDP (R02090, EC 2.7.4.8). Catalysed by guanylate kinase: gmk.
  N6-Succino-2-amino-2'-deoxyadenylate => dZMP. N6-Succino-2-amino-2'-deoxyadenylate <=> dZMP + Fumarate (R12851, EC 4.3.2.2). Catalysed by adenylosuccinate lyase: purB.
  dZMP => dZDP. dZMP + ATP <=> dZDP + ADP (R12852, EC 2.7.4.8). Catalysed by guanylate kinase: gmk.
  dZDP => dZTP. dZDP + ATP <=> dZTP + ADP (R12853, EC 2.7.4.6). Catalysed by nucleoside-diphosphate kinase: HMPREF0462_0251.
  Deoxyguanosine <=> Guanine. Deoxyguanosine + Orthophosphate <=> Guanine + 2-Deoxy-D-ribose 1-phosphate (R01969, EC 2.4.2.1). Catalysed by purine-nucleoside phosphorylase: deoD.
  GTP => Guanosine 3'-diphosphate 5'-triphosphate. ATP + GTP <=> AMP + Guanosine 3'-diphosphate 5'-triphosphate (R00429, EC 2.7.6.5). Catalysed by GTP diphosphokinase / guanosine-3',5'-bis(diphosphate) 3'-diphosphatase: HMPREF0462_0632.
  Guanosine 3'-diphosphate 5'-triphosphate <=> Guanosine 3',5'-bis(diphosphate). Guanosine 3'-diphosphate 5'-triphosphate + H2O <=> Guanosine 3',5'-bis(diphosphate) + Orthophosphate (R03409, EC 3.6.1.11, 3.6.1.40). Catalysed by exopolyphosphatase / guanosine-5'-triphosphate,3'-diphosphate pyrophosphatase: HMPREF0462_0331.
  Guanosine 3',5'-bis(diphosphate) <=> GDP. Guanosine 3',5'-bis(diphosphate) + H2O <=> GDP + Diphosphate (R00336, EC 3.1.7.2). Catalysed by GTP diphosphokinase / guanosine-3',5'-bis(diphosphate) 3'-diphosphatase: HMPREF0462_0632.
  IDP <=> ITP. ATP + IDP <=> ADP + ITP (R00722, EC 2.7.4.6). Catalysed by nucleoside-diphosphate kinase: HMPREF0462_0251.
  alpha-D-Ribose 1-phosphate <=> D-Ribose 5-phosphate (R01057, EC 5.4.2.2, 5.4.2.7). Catalysed by phosphopentomutase: deoB (HMPREF0462_1192); phosphomannomutase / phosphoglucomutase: HMPREF0462_1291.
  dIDP <=> dITP. ATP + dIDP <=> ADP + dITP (R03530, EC 2.7.4.6). Catalysed by nucleoside-diphosphate kinase: HMPREF0462_0251.
  2',3'-Cyclic AMP => 3'-AMP. 2',3'-Cyclic AMP + H2O <=> 3'-AMP (R03537, EC 3.1.4.16). Catalysed by 2',3'-cyclic-nucleotide 2'-phosphodiesterase / 3'-nucleotidase: HMPREF0462_0159.
  3'-AMP => Adenosine. 3'-AMP + H2O <=> Adenosine + Orthophosphate (R01562, EC 3.1.3.6). Catalysed by 2',3'-cyclic-nucleotide 2'-phosphodiesterase / 3'-nucleotidase: HMPREF0462_0159; 5'/3'-nucleotidase: surE.
  2',3'-Cyclic GMP => Guanosine 3'-phosphate. 2',3'-Cyclic GMP + H2O <=> Guanosine 3'-phosphate (R05135, EC 3.1.4.16). Catalysed by 2',3'-cyclic-nucleotide 2'-phosphodiesterase / 3'-nucleotidase: HMPREF0462_0159.
  Guanosine 3'-phosphate => Guanosine. Guanosine 3'-phosphate + H2O <=> Guanosine + Orthophosphate (R02148, EC 3.1.3.6). Catalysed by 2',3'-cyclic-nucleotide 2'-phosphodiesterase / 3'-nucleotidase: HMPREF0462_0159; 5'/3'-nucleotidase: surE.
  Adenylyl sulfate => P1,P4-Bis(5'-adenosyl)tetraphosphate. Adenylyl sulfate + ATP <=> Sulfate + P1,P4-Bis(5'-adenosyl)tetraphosphate (R01618, EC 2.7.7.53). Catalysed by ATP adenylyltransferase: HMPREF0462_0669.

## Modules complete in this genome
  Adenine ribonucleotide biosynthesis, IMP => ADP,ATP (M00049)
  Guanine ribonucleotide biosynthesis, IMP => GDP,GTP (M00050)
  Deoxyribonucleotide biosynthesis, ADP/GDP/CDP/UDP => dATP/dGTP/dCTP/dUTP (M00053)
  PRPP biosynthesis, ribose-5P => PRPP (M00005)
